O-glycan degradation in Salmonella enterica subsp enterica serovar Agona str 18 H 07
Subsystem of AGORA2 Salmonella enterica subsp enterica serovar Agona str 18 H 07, a genome-scale metabolic model of Salmonella enterica subsp enterica serovar Agona str 18 H 07, version 2.01. It holds 5 reactions and 4 genes.

reaction | equation | compartment | EC | gene rule | PMID
GD1BS: GD1b synthase | CMP-N-acetyl-beta-neuraminate(2-) + ganglioside GM1 <=> CMP + GD1b + H+ | cytosol | - | WP_000348074.1 or SA18_RS20150 | -
GD2S: GD2 synthase | N-Acetyl-D-galactosaminyl-1,4-beta-N-acetylneuraminyl-2,3-alpha-D- galactosyl-1,4-beta-D-glucosylceramide + CMP-N-acetyl-beta-neuraminate(2-) <=> CMP + GD2 + H+ | cytosol | - | WP_000348074.1 or SA18_RS20150 | -
GQ1S: GQ1 synthase | CMP-N-acetyl-beta-neuraminate(2-) + GT1a <=> CMP + GQ1 + H+ | cytosol | - | WP_000348074.1 or SA18_RS20150 | -
GT1BS: GT1b synthase | CMP-N-acetyl-beta-neuraminate(2-) + N-acetylneuraminosyl-D-galactosyl-N-acetyl-D-galactosaminyl-(N-acetylneuraminosyl)-D-galactosyl-D-glucosylceramide dianion <=> CMP + GT1b + H+ | cytosol | - | SA18_RS20150 or WP_000348074.1 | -
NEU23: Sialidase, Cytosol (Neu2) | GT1b + H2O => N-acetylneuraminate + GD1b | cytosol | - | SA18_RS12970 or WP_000871527.1 | -